One subsystem of Path2Models BMID000000141498, a genome-scale metabolic model of Stenotrophomonas maltophilia JV3: 4 reactions and 6 genes.
The model assigns no subsystems; reactions are grouped by the KEGG pathway of their KEGG reaction, so a group may be only a fragment of its pathway. Arrows are two-way because the pipeline did not curate directions.

1. Glutathione: 15-HPETE oxidoreductase, EC 1.11.1.9
   15(S)-HPETE(1-) + 2 glutathione <=> glutathione disulfide(2-) + H2O + 15(S)-HETE(1-)  (intracellular)
   Genes: BurJV3_2633 or BurJV3_2677 or BurJV3_4068

2. Glutathione: 5-HPETE oxidoreductase, EC 1.11.1.9
   2 glutathione + 5(S)-HPTE <=> glutathione disulfide(2-) + H2O + 5-hydroxy-6E,8Z,11Z,14Z-icosatetraenoate  (intracellular)
   Genes: BurJV3_2633 or BurJV3_2677 or BurJV3_4068

3. Phosphatidylcholine 2-acylhydrolase, EC 3.1.1.4
   arachidonate + 1-acylglycerophosphocholine <=> a 1,2-diacyl-sn-glycero-3-phosphocholine + H2O  (intracellular)
   Genes: BurJV3_2668

4. (5-Glutamyl)-peptide:amino-acid 5-glutamyltransferase, EC 2.3.2.2
   H(+) + an L-amino acid + leukotriene C4 <=> 5-L-glutamyl amino acid + leukotriene D4  (intracellular)
   Genes: BurJV3_1600 or BurJV3_3361

Genes: BurJV3_2633, BurJV3_2677, BurJV3_4068, BurJV3_2668, BurJV3_1600, BurJV3_3361

Subsystem: Arachidonic acid metabolism